L-lysine biosynthesis I in an organism or community that the file does not name
Subsystem of GCA_001025215.1 (dienerlab/2026_strain_course), a genome-scale metabolic model of an organism or community that the file does not name. It holds 10 reactions and 7 genes.

1. ATP:L-aspartate 4-phosphotransferase, EC 2.7.2.4
   ATP + L-Aspartate ⇌ ADP + 4-Phospho-L-aspartate  (cytosol)

2. L-Aspartate-4-semialdehyde:NADP+ oxidoreductase (phosphorylating), EC 1.2.1.11
   Phosphate + NADP + L-Aspartate4-semialdehyde ⇌ H+ + NADPH + 4-Phospho-L-aspartate  (cytosol)
   Genes: AP012330_1_146

3. L-Aspartate-4-semialdehyde hydro-lyase (adding pyruvate and cyclizing), EC 4.3.3.7
   Pyruvate + L-Aspartate4-semialdehyde → H2O + H+ + (2S,4S)-4-Hydroxy-2,3,4,5-tetrahydrodipicolinate  (cytosol)
   Genes: AP012330_1_1424

4. 2,3,4,5-Tetrahydrodipicolinate:NAD+ oxidoreductase, EC 1.17.1.8
   H+ + NADH + (2S,4S)-4-Hydroxy-2,3,4,5-tetrahydrodipicolinate → H2O + NAD + tetrahydrodipicolinate  (cytosol)
   Genes: AP012330_1_1427

5. Succinyl-CoA:2,3,4,5-tetrahydropyridine-2,6-dicarboxylate N-succinyltransferase, EC 2.3.1.117
   H2O + Succinyl-CoA + tetrahydrodipicolinate → CoA + N-Succinyl-L-2-amino-6-oxopimelate  (cytosol)
   Genes: AP012330_1_485

6. N-Succinyl-L-2,6-diaminoheptanedioate:2-oxoglutarate amino-transferase, EC 2.6.1.17
   2-Oxoglutarate + N-Succinyl-L-2,6-diaminopimelate ⇌ L-Glutamate + N-Succinyl-L-2-amino-6-oxopimelate  (cytosol)
   Genes: AP012330_1_1035

7. 2,3,4,5-Tetrahydrodipicolinate:NADP+ oxidoreductase, EC 1.17.1.8
   H+ + NADPH + (2S,4S)-4-Hydroxy-2,3,4,5-tetrahydrodipicolinate → H2O + NADP + tetrahydrodipicolinate  (cytosol)
   Genes: AP012330_1_1427

8. N-Succinyl-LL-2,6-diaminoheptanedioate amidohydrolase, EC 3.5.1.18
   H2O + N-Succinyl-L-2,6-diaminopimelate → Succinate + LL-2,6-Diaminopimelate  (cytosol)
   Genes: AP012330_1_241

9. LL-2,6-Diaminoheptanedioate 2-epimerase, EC 5.1.1.7
   LL-2,6-Diaminopimelate ⇌ meso-2,6-Diaminopimelate  (cytosol)

10. meso-2,6-diaminoheptanedioate carboxy-lyase (L-lysine-forming), EC 4.1.1.20
   H+ + meso-2,6-Diaminopimelate → CO2 + L-Lysine  (cytosol)
   Genes: AP012330_1_1558